Cardiolipin Biosynthesis CL(14:0/14:0/a-15:0/i-15:0) (SMP0199153)

Organism: Homo sapiens
Category: Metabolite Pathway / Metabolic

Reactions among these elements:
1. Dihydroxyacetone phosphate + NADH => Glycerol 3-phosphate + NAD; enzyme: Glycerol-3-phosphate dehydrogenase [NAD(+)], cytoplasmic (GPD1)
2. CDP-DG(14:0/14:0) + Glycerol 3-phosphate => PGP(14:0/14:0) + Cytidine monophosphate; enzyme: CDP-diacylglycerol--glycerol-3-phosphate 3-phosphatidyltransferase, mitochondrial
3. Tetradecanoyl-CoA  + Glycerol 3-phosphate => Coenzyme A + LysoPA(14:0/0:0); enzyme: Glycerol-3-phosphate acyltransferase (GPAM), glycerol-3-phosphate acyltransferase
4. LysoPA(14:0/0:0) + Tetradecanoyl-CoA  => Coenzyme A + PA(14:0/14:0); enzyme: 1-Acyl-sn-glycerol-3-phosphate acyltransferase epsilon

Proteins:
Glycerol-3-phosphate dehydrogenase [NAD(+)], cytoplasmic (GPD1, P21695); 1-Acyl-sn-glycerol-3-phosphate acyltransferase epsilon (AGPAT5, Q9NUQ2); Phosphatidate cytidylyltransferase 2 (CDS2, O95674); CDP-diacylglycerol--glycerol-3-phosphate 3-phosphatidyltransferase, mitochondrial (PGS1, Q32NB8); Phosphatidylglycerophosphatase and protein-tyrosine phosphatase 1 (PTPMT1, Q8WUK0); Cardiolipin synthase (CRLS1, Q9UJA2); Glycerol-3-phosphate acyltransferase

Genes in the diagram:
GPAM

Metabolites:
CDP-DG(14:0/14:0); CDP-DG(a-15:0/i-15:0); Coenzyme A; Cytidine monophosphate; Cytidine triphosphate; Dihydroxyacetone phosphate; Glycerol 3-phosphate; Hydrogen Ion; LysoPA(14:0/0:0); NAD; NADH; PA(14:0/14:0); PG(16:0/16:0); PGP(14:0/14:0); Phosphate; Pyrophosphate; Tetradecanoyl-CoA ; Water

Summary:
Cardiolipin (CL) is an important component of the inner mitochondrial membrane where it constitutes about 20% of the total lipid composition. It is essential for the optimal function of numerous enzymes that are involved in mitochondrial energy metabolism (Wikipedia). Cardiolipin biosynthesis occurs mainly in the mitochondria, but there also exists an alternative synthesis route for CDP-diacylglycerol that takes place in the endoplasmic reticulum. This second route may supplement this pathway. All membrane-localized enzymes are coloured dark green in the image. First, dihydroxyacetone phosphate (or glycerone phosphate) from glycolysis is used by the cytosolic enzyme glycerol-3-phosphate dehydrogenase [NAD(+)] to synthesize sn-glycerol 3-phosphate. Second, the mitochondrial outer membrane enzyme glycerol-3-phosphate acyltransferase esterifies an acyl-group to the sn-1 position of sn-glycerol 3-phosphate to form 1-acyl-sn-glycerol 3-phosphate (lysophosphatidic acid or LPA). Third, the enzyme 1-acyl-sn-glycerol-3-phosphate acyltransferase converts LPA into phosphatidic acid (PA or 1,2-diacyl-sn-glycerol 3-phosphate) by esterifying an acyl-group to the sn-2 position of the glycerol backbone. PA is then transferred to the inner mitochondrial membrane to continue cardiolipin synthesis. Fourth, magnesium-dependent phosphatidate cytidylyltransferase catalyzes the conversion of PA into CDP-diacylglycerol. Fifth, CDP-diacylglycerol--glycerol-3-phosphate 3-phosphatidyltransferase synthesizes phosphatidylglycerophosphate (PGP). Sixth, phosphatidylglycerophosphatase and protein-tyrosine phosphatase dephosphorylates PGP to form phosphatidylglycerol (PG). Last, cardiolipin synthase catalyzes the synthesis of cardiolipin by transferring a phosphatidyl group from a second CDP-diacylglycerol to PG. It requires a divalent metal cation cofactor.

References:
PMID 16678169, PMID 21173190, PMID 22409430, PMID 18238778, PMID 16460752, PMID 24549054, PMID 7772607, PMID 14702039, PMID 17974005